The Consensus Genome-Scale Metabolic Model of Yeast (SysBioChalmers/MESBcourse): Biosynthesis of antibiotics (part 1 of 2)
Organism: an organism or community that the file does not name
282 reactions and 219 genes.

1. 2-deoxy-D-arabino-heptulosonate 7-phosphate synthetase (r_0020), EC 2.5.1.54
   D-erythrose 4-phosphate + H2O + phosphoenolpyruvate => 7-phospho-2-dehydro-3-deoxy-D-arabino-heptonic acid + phosphate  (mitochondrion)
   Genes: COBRAProtein162 [ARO3] or COBRAProtein86 [ARO4]

2. 2-oxo-4-methyl-3-carboxypentanoate decarboxylation (r_0029), EC 2.6.1.42
   (2S)-2-isopropyl-3-oxosuccinate + H+ => 4-methyl-2-oxopentanoate + CO2  (cytoplasm)
   Genes: COBRAProtein513 [BAT2]

3. 4-methyl-2-oxopentanoate decarboxylase (r_0072), EC 4.1.1.-
   4-methyl-2-oxopentanoate + H+ => 3-methylbutanal + CO2  (cytoplasm)
   Genes: COBRAProtein134 [THI3]
   Evidence: PMID 12902239

4. aldehyde dehydrogenase (isoamyl alcohol, NAD) (r_0179), EC 1.1.1.-, 1.1.1.1, 1.1.1.284
   3-methylbutanal + H+ + NADH => isoamylol + NAD  (cytoplasm)
   Genes: COBRAProtein66 [ADH5] or COBRAProtein144 [SFA1] or COBRAProtein776 [ADH1]
   Evidence: PMID 12702265

5. aldehyde dehydrogenase (isoamyl alcohol, NADP) (r_0181), EC 1.1.1.2
   3-methylbutanal + H+ + NADPH => isoamylol + NADP(+)  (cytoplasm)
   Genes: COBRAProtein123 [ADH7] or COBRAProtein714 [ADH6]
   Evidence: PMID 11742541, 12423374

6. aldehyde dehydrogenase (acetaldehyde, NADP) (r_0173), EC 1.2.1.4
   acetaldehyde + H2O + NADP(+) => acetate + 2 H+ + NADPH  (cytoplasm)
   Genes: COBRAProtein849 [ALD6]
   Evidence: PMID 15256563

7. acetyl-CoA synthetase (r_0112), EC 6.2.1.1
   acetate + ATP + CoA => acetyl-CoA + AMP + diphosphate  (cytoplasm)
   Genes: COBRAProtein13 [ACS1] or COBRAProtein605 [ACS2]
   Evidence: PMID 8910545

8. acetyl-CoA C-acetyltransferase (r_0103), EC 2.3.1.9
   2 acetyl-CoA <=> acetoacetyl-CoA + CoA  (cytoplasm)
   Genes: COBRAProtein843 [ERG10]

9. hydroxymethylglutaryl CoA synthase (r_0559), EC 2.3.3.10
   acetoacetyl-CoA + acetyl-CoA + H2O => 3-hydroxy-3-methylglutaryl-CoA + CoA + H+  (cytoplasm)
   Genes: COBRAProtein666 [ERG13]

10. hydroxymethylglutaryl CoA reductase (r_0558), EC 1.1.1.34
   3-hydroxy-3-methylglutaryl-CoA + 2 H+ + 2 NADPH => (R)-mevalonate + CoA + 2 NADP(+)  (cytoplasm)
   Genes: COBRAProtein648 [HMG2] or COBRAProtein658 [HMG1]

11. mevalonate kinase (atp) (r_0735), EC 2.7.1.36
   (R)-mevalonate + ATP => (R)-5-phosphomevalonic acid + ADP + H+  (cytoplasm)
   Genes: COBRAProtein693 [ERG12]

12. phosphomevalonate kinase (r_0904), EC 2.7.4.2
   (R)-5-phosphomevalonic acid + ATP => (R)-5-diphosphomevalonic acid + ADP  (cytoplasm)
   Genes: COBRAProtein695 [ERG8]

13. mevalonate pyrophoshate decarboxylase (r_0739), EC 4.1.1.33
   (R)-5-diphosphomevalonic acid + ATP => ADP + CO2 + isopentenyl diphosphate + phosphate  (cytoplasm)
   Genes: COBRAProtein756 [MVD1]

14. dimethylallyltranstransferase (r_0355), EC 2.5.1.1, 2.5.1.10
   isopentenyl diphosphate + prenyl diphosphate(3-) => diphosphate + geranyl diphosphate  (cytoplasm)
   Genes: COBRAProtein481 [ERG20]

15. geranyltranstransferase (r_0462), EC 2.5.1.1, 2.5.1.10
   geranyl diphosphate + isopentenyl diphosphate => farnesyl diphosphate + diphosphate  (cytoplasm)
   Genes: COBRAProtein481 [ERG20]

16. farnesyltranstransferase (r_0373), EC 2.5.1.-, 2.5.1.1, 2.5.1.10, 2.5.1.29
   farnesyl diphosphate + isopentenyl diphosphate => geranylgeranyl diphosphate + diphosphate  (cytoplasm)
   Genes: COBRAProtein850 [BTS1]
   Evidence: PMID 7665600

17. squalene synthase (r_1012), EC 2.5.1.21
   2 farnesyl diphosphate + H+ + NADPH => 2 diphosphate + NADP(+) + squalene  (cytoplasm)
   Genes: COBRAProtein426 [ERG9]

18. aldehyde dehydrogenase (indole-3-acetaldehyde, NADP) (r_0177), EC 1.2.1.4
   H2O + indol-3-ylacetaldehyde + NADP(+) => 2 H+ + indole-3-acetate + NADPH  (cytoplasm)
   Genes: COBRAProtein849 [ALD6]

19. C-3 sterol dehydrogenase (r_0234), EC 1.1.1.170
   NADP(+) + zymosterol intermediate 1c => CO2 + H+ + NADPH + zymosterol intermediate 2  (cytoplasm)
   Genes: COBRAProtein303 [ERG26]
   Evidence: PMID 22194828

20. C-3 sterol keto reductase (zymosterol) (r_0237), EC 1.1.1.270
   H+ + NADPH + zymosterol intermediate 2 => NADP(+) + zymosterol  (cytoplasm)
   Genes: COBRAProtein598 [ERG27]

21. glucose 6-phosphate dehydrogenase (r_0466), EC 1.1.1.49
   D-glucose 6-phosphate + NADP(+) => 6-O-phosphono-D-glucono-1,5-lactone + H+ + NADPH  (cytoplasm)
   Genes: COBRAProtein736 [ZWF1]
   Evidence: PMID 2269430

22. 6-phosphogluconolactonase (r_0091), EC 3.1.1.31
   6-O-phosphono-D-glucono-1,5-lactone + H2O => 6-phospho-D-gluconate + H+  (cytoplasm)
   Genes: COBRAProtein374 [SOL4] or COBRAProtein423 [SOL3]
   Evidence: PMID 14454532

23. phosphogluconate dehydrogenase (r_0889), EC 1.1.1.44
   6-phospho-D-gluconate + NADP(+) => CO2 + D-ribulose 5-phosphate + NADPH  (cytoplasm)
   Genes: COBRAProtein377 [GND2] or COBRAProtein425 [GND1]
   Evidence: PMID 24626

24. ribose-5-phosphate isomerase (r_0982), EC 5.3.1.6
   D-ribulose 5-phosphate <=> ribose-5-phosphate  (cytoplasm)
   Genes: COBRAProtein794 [RKI1]
   Evidence: PMID 9763699

25. phosphopentomutase (r_0907), EC 5.4.2.2, 5.4.2.7
   alpha-D-ribose 1-phosphate(2-) <=> ribose-5-phosphate  (cytoplasm)
   Genes: COBRAProtein538 [PGM1] or COBRAProtein681 [PGM2] or COBRAProtein705 [PRM15]

26. phosphoribosylpyrophosphate synthetase (r_0916), EC 2.7.6.1
   ATP + ribose-5-phosphate => AMP + H+ + PRPP  (cytoplasm)
   Genes: (COBRAProtein547 [PRS1] and COBRAProtein279 [PRS2]) or (COBRAProtein547 [PRS1] and COBRAProtein388 [PRS3]) or (COBRAProtein547 [PRS1] and COBRAProtein28 [PRS4]) or (COBRAProtein279 [PRS2] and COBRAProtein771 [PRS5]) or (COBRAProtein28 [PRS4] and COBRAProtein771 [PRS5])
   Evidence: PMID 10212224

27. anthranilate phosphoribosyltransferase (r_0202), EC 2.4.2.18
   anthranilate + PRPP => diphosphate + N-(5-phospho-beta-D-ribosyl)anthranilate  (cytoplasm)
   Genes: COBRAProtein208 [TRP4]

28. phosphoribosylanthranilate isomerase (r_0913), EC 5.3.1.24
   N-(5-phospho-beta-D-ribosyl)anthranilate => 1-(2-carboxyphenylamino)-1-deoxy-D-ribulose 5-phosphate  (cytoplasm)
   Genes: COBRAProtein158 [TRP1]
   Evidence: PMID 348687

29. indole-3-glycerol-phosphate synthase (r_0566), EC 4.1.1.48, 4.1.3.27
   1-(2-carboxyphenylamino)-1-deoxy-D-ribulose 5-phosphate + H+ => 1-C-(indol-3-yl)glycerol 3-phosphate + CO2 + H2O  (cytoplasm)
   Genes: COBRAProtein553 [TRP3]
   Evidence: PMID 6323449

30. tryptophan synthase (indoleglycerol phosphate) (r_1055), EC 4.2.1.20
   1-C-(indol-3-yl)glycerol 3-phosphate + L-serine => glyceraldehyde 3-phosphate + H2O + L-tryptophan  (cytoplasm)
   Genes: COBRAProtein307 [TRP5]
   Evidence: PMID 6342605

31. fructose-bisphosphate aldolase (r_0450), EC 4.1.2.13
   D-fructose 1,6-bisphosphate <=> dihydroxyacetone phosphate + glyceraldehyde 3-phosphate  (cytoplasm)
   Genes: COBRAProtein529 [FBA1]
   Evidence: PMID 8435847

32. D-fructose 1-phosphate D-glyceraldehyde-3-phosphate-lyase (r_0322), EC 4.1.2.13
   D-fructose 1-phosphate <=> D-glyceraldehyde + dihydroxyacetone phosphate  (cytoplasm)
   Genes: COBRAProtein529 [FBA1]

33. sedoheptulose 1,7-bisphosphate D-glyceraldehyde-3-phosphate-lyase (r_0990), EC 4.1.2.13
   sedoheptulose 1,7-bisphosphate <=> D-erythrose 4-phosphate + dihydroxyacetone phosphate  (cytoplasm)
   Genes: COBRAProtein529 [FBA1]

34. 3-deoxy-D-arabino-heptulosonate 7-phosphate synthetase (r_0042), EC 2.5.1.54
   D-erythrose 4-phosphate + H2O + phosphoenolpyruvate => 7-phospho-2-dehydro-3-deoxy-D-arabino-heptonic acid + phosphate  (cytoplasm)
   Genes: COBRAProtein86 [ARO4] or COBRAProtein162 [ARO3]
   Evidence: PMID 2880280

35. 3-dehydroquinate synthase (r_0040), EC 1.1.1.25, 2.5.1.19, 2.7.1.71, 4.2.1.10, 4.2.3.4
   7-phospho-2-dehydro-3-deoxy-D-arabino-heptonic acid => 3-dehydroquinate + phosphate  (cytoplasm)
   Genes: COBRAProtein173 [ARO1]
   Evidence: PMID 6355828

36. 3-dehydroquinate dehydratase (r_0039), EC 1.1.1.25, 2.5.1.19, 2.7.1.71, 4.2.1.10, 4.2.3.4
   3-dehydroquinate => 3-dehydroshikimate + H2O  (cytoplasm)
   Genes: COBRAProtein173 [ARO1]

37. shikimate dehydrogenase (r_0996), EC 1.1.1.25, 2.5.1.19, 2.7.1.71, 4.2.1.10, 4.2.3.4
   3-dehydroshikimate + H+ + NADPH => NADP(+) + shikimate  (cytoplasm)
   Genes: COBRAProtein173 [ARO1]
   Evidence: PMID 6355828

38. isocitrate dehydrogenase (NADP) (r_0659), EC 1.1.1.42
   isocitrate + NADP(+) <=> 2-oxoglutarate + CO2 + NADPH  (cytoplasm)
   Genes: COBRAProtein611 [IDP2]
   Evidence: PMID 9175438

39. 2-aminoadipate transaminase (r_0018), EC 2.6.1.39, 2.6.1.57, 2.6.1.7
   2-oxoadipic acid + L-glutamate <=> 2-oxoglutarate + L-2-aminoadipate  (cytoplasm)
   Genes: COBRAProtein281 [YER152C] or COBRAProtein326 [ARO8] or COBRAProtein464 [BNA3]
   Evidence: PMID 10714900, 19342587

40. aspartate transaminase (r_0216), EC 2.6.1.1
   2-oxoglutarate + L-aspartate <=> L-glutamate + oxaloacetate  (cytoplasm)
   Genes: COBRAProtein586 [AAT2]
   Evidence: PMID 1859361

41. glutamate 5-kinase (r_0468), EC 2.7.2.11
   ATP + L-glutamate => ADP + L-gamma-glutamyl phosphate  (cytoplasm)
   Genes: COBRAProtein197 [PRO1]

42. glutamate-5-semialdehyde dehydrogenase (r_0473), EC 1.2.1.41
   H+ + L-gamma-glutamyl phosphate + NADPH => L-glutamic 5-semialdehyde + NADP(+) + phosphate  (cytoplasm)
   Genes: COBRAProtein831 [PRO2]

43. prephenate dehydrogenase (NADP) (r_0939), EC 1.3.1.13
   NADP(+) + prephenate => 3-(4-hydroxyphenyl)pyruvate + CO2 + NADPH  (cytoplasm)
   Genes: COBRAProtein71 [TYR1]
   Evidence: PMID 2697638

44. tyrosine transaminase (r_1063), EC 2.6.1.39, 2.6.1.57
   3-(4-hydroxyphenyl)pyruvate + L-glutamate <=> 2-oxoglutarate + L-tyrosine  (cytoplasm)
   Genes: COBRAProtein326 [ARO8]
   Evidence: PMID 9491082, 9491083

45. glutamate synthase (NADH2) (r_0472), EC 1.4.1.14
   2-oxoglutarate + H+ + L-glutamine + NADH => 2 L-glutamate + NAD  (cytoplasm)
   Genes: COBRAProtein145 [GLT1]
   Evidence: PMID 9657994

46. histidinol-phosphate transaminase (r_0538), EC 2.6.1.9
   3-(imidazol-4-yl)-2-oxopropyl dihydrogen phosphate + L-glutamate => 2-oxoglutarate + L-histidinol phosphate  (cytoplasm)
   Genes: COBRAProtein444 [HIS5]

47. isoleucine transaminase (r_0663), EC 2.6.1.42
   2-oxoglutarate + L-isoleucine <=> (S)-3-methyl-2-oxopentanoate + L-glutamate  (cytoplasm)
   Genes: COBRAProtein513 [BAT2]
   Evidence: PMID 8798704

48. 3-methyl-2-oxopentanoate decarboxylase (r_0064), EC 4.1.1.-, 4.1.1.1, 4.1.1.43, 4.1.1.74
   (S)-3-methyl-2-oxopentanoate + H+ => 2-methylbutanal + CO2  (cytoplasm)
   Genes: COBRAProtein134 [THI3] or COBRAProtein344 [PDC6] or COBRAProtein590 [PDC1] or COBRAProtein601 [PDC5]
   Evidence: PMID 12902239

49. aldehyde dehydrogenase (2-methylbutanol, NAD) (r_0166), EC 1.1.1.-, 1.1.1.1, 1.1.1.284
   2-methylbutanal + H+ + NADH => 2-methylbutanol + NAD  (cytoplasm)
   Genes: COBRAProtein66 [ADH5] or COBRAProtein144 [SFA1] or COBRAProtein776 [ADH1]
   Evidence: PMID 12702265

50. aldehyde dehydrogenase (2-methylbutanol, NADP) (r_0168), EC 1.1.1.-, 1.1.1.2
   2-methylbutanal + H+ + NADPH => 2-methylbutanol + NADP(+)  (cytoplasm)
   Genes: COBRAProtein123 [ADH7] or COBRAProtein210 [YPR1] or COBRAProtein714 [ADH6]
   Evidence: PMID 12210903, 12423374

51. leucine transaminase (r_0699), EC 2.6.1.42
   2-oxoglutarate + L-leucine <=> 4-methyl-2-oxopentanoate + L-glutamate  (cytoplasm)
   Genes: COBRAProtein513 [BAT2]
   Evidence: PMID 9748245

52. phenylalanine transaminase (r_0851), EC 2.6.1.39, 2.6.1.57
   2-oxoglutarate + L-phenylalanine <=> keto-phenylpyruvate + L-glutamate  (cytoplasm)
   Genes: COBRAProtein326 [ARO8]
   Evidence: PMID 9491082, 9491083

53. phenylalanine transaminase (r_2117), EC 2.6.1.57, 2.6.1.7
   L-phenylalanine + pyruvate <=> keto-phenylpyruvate + L-alanine  (cytoplasm)
   Genes: COBRAProtein420 [ARO9]
   Evidence: PMID 9491082, 9491083

54. tryptophan transaminase (r_2118), EC 2.6.1.57, 2.6.1.7
   keto-phenylpyruvate + L-tryptophan => indole-3-pyruvate + L-phenylalanine  (cytoplasm)
   Genes: COBRAProtein420 [ARO9]
   Evidence: PMID 9491082, 9491083

55. indole-3-pyruvate decarboxylase (r_0567), EC 4.1.1.-, 4.1.1.1, 4.1.1.43, 4.1.1.74
   H+ + indole-3-pyruvate => CO2 + indol-3-ylacetaldehyde  (cytoplasm)
   Genes: COBRAProtein344 [PDC6] or COBRAProtein590 [PDC1] or COBRAProtein601 [PDC5]
   Evidence: PMID 12902239

56. aldehyde dehydrogenase (tryptophol, NAD) (r_0186), EC 1.1.1.-, 1.1.1.1, 1.1.1.284
   H+ + indol-3-ylacetaldehyde + NADH => NAD + tryptophol  (cytoplasm)
   Genes: COBRAProtein66 [ADH5] or COBRAProtein144 [SFA1] or COBRAProtein776 [ADH1]
   Evidence: PMID 12702265

57. alanine glyoxylate aminotransferase (r_0156), EC 2.6.1.44
   glyoxylate + L-alanine => L-glycine + pyruvate  (cytoplasm)
   Genes: COBRAProtein292 [AGX1]

58. glycine hydroxymethyltransferase (r_0502), EC 2.1.2.1
   L-serine + THF <=> 5,10-methylenetetrahydrofolate + H2O + L-glycine  (cytoplasm)
   Genes: COBRAProtein592 [SHM2]
   Evidence: PMID 8852837

59. phosphoribosylglycinamidine synthetase (r_0914), EC 6.3.3.1, 6.3.4.13
   5-phosphoribosylamine + ATP + L-glycine => 5-phospho-ribosyl-glycineamide + ADP + H+ + phosphate  (cytoplasm)
   Genes: COBRAProtein330 [ADE5,7]

60. glycinamide ribotide transformylase (r_0499), EC 2.1.2.2
   10-formyl-THF + 5-phospho-ribosyl-glycineamide => 5'-phosphoribosyl-N-formylglycineamide + H+ + THF  (cytoplasm)
   Genes: COBRAProtein220 [ADE8]

61. 5'-phosphoribosylformyl glycinamidine synthetase (r_0079), EC 6.3.5.3
   5'-phosphoribosyl-N-formylglycineamide + ATP + H2O + L-glutamine => 5'-phosphoribosyl-N-formylglycineamidine + ADP + H+ + L-glutamate + phosphate  (cytoplasm)
   Genes: COBRAProtein342 [ADE6]

62. phopshoribosylaminoimidazole synthetase (r_0855), EC 6.3.3.1, 6.3.4.13
   5'-phosphoribosyl-N-formylglycineamidine + ATP => 5'-phosphoribosyl-5-aminoimidazole + ADP + 2 H+ + phosphate  (cytoplasm)
   Genes: COBRAProtein330 [ADE5,7]

63. phosphoserine transaminase (r_0918), EC 2.6.1.52
   3-phospho-hydroxypyruvate + L-glutamate => 2-oxoglutarate + 3-phospho-serine  (cytoplasm)
   Genes: COBRAProtein814 [SER1]
   Evidence: PMID 8017107

64. L-erythro-4-hydroxyglutamate:2-oxoglutarate aminotransferase (r_0681), EC 2.6.1.1
   2-oxoglutarate + erythro-4-hydroxy-L-glutamic acid => 4-hydroxy-2-oxoglutarate + L-glutamate  (cytoplasm)
   Genes: COBRAProtein586 [AAT2]

65. saccharopine dehydrogenase (NADP, L-glutamate forming) (r_0989), EC 1.5.1.10
   H+ + L-allysine + L-glutamate + NADPH => H2O + L-saccharopine + NADP(+)  (cytoplasm)
   Genes: COBRAProtein757 [LYS9]
   Evidence: PMID 3123231

66. saccharopine dehydrogenase (NAD, L-lysine forming) (r_0988), EC 1.5.1.7
   H2O + L-saccharopine + NAD => 2-oxoglutarate + H+ + L-lysine + NADH  (cytoplasm)
   Genes: COBRAProtein458 [LYS1]
   Evidence: PMID 3928261

67. ornithine transaminase (r_0819), EC 2.6.1.13
   2-oxoglutarate + ornithine => L-glutamate + L-glutamic 5-semialdehyde  (cytoplasm)
   Genes: COBRAProtein646 [CAR2]

68. valine transaminase (r_1087), EC 2.6.1.42
   2-oxoglutarate + L-valine <=> 3-methyl-2-oxobutanoate + L-glutamate  (cytoplasm)
   Genes: COBRAProtein513 [BAT2]
   Evidence: PMID 9748245

69. 3-methyl-2-oxobutanoate decarboxylase (r_0062), EC 4.1.1.-, 4.1.1.1, 4.1.1.43, 4.1.1.74
   3-methyl-2-oxobutanoate + H+ => CO2 + isobutyraldehyde  (cytoplasm)
   Genes: COBRAProtein344 [PDC6] or COBRAProtein590 [PDC1] or COBRAProtein601 [PDC5]
   Evidence: PMID 12902239

70. aldehyde dehydrogenase (isobutyl alcohol, NAD) (r_0182), EC 1.1.1.-, 1.1.1.1, 1.1.1.284
   H+ + isobutyraldehyde + NADH => isobutanol + NAD  (cytoplasm)
   Genes: COBRAProtein66 [ADH5] or COBRAProtein144 [SFA1] or COBRAProtein776 [ADH1]
   Evidence: PMID 12702265

71. aldehyde dehydrogenase (isobutyl alcohol, NADP) (r_0184), EC 1.1.1.2
   H+ + isobutyraldehyde + NADPH => isobutanol + NADP(+)  (cytoplasm)
   Genes: COBRAProtein123 [ADH7] or COBRAProtein714 [ADH6]
   Evidence: PMID 11742541, 12423374

72. tryptophan transaminase (r_1056), EC 2.6.1.39, 2.6.1.57
   2-oxoglutarate + L-tryptophan => indole-3-pyruvate + L-glutamate  (cytoplasm)
   Genes: COBRAProtein326 [ARO8]
   Evidence: PMID 9491082, 9491083

73. phosphoserine phosphatase (L-serine) (r_0917), EC 3.1.3.3
   3-phospho-serine + H2O => L-serine + phosphate  (cytoplasm)
   Genes: COBRAProtein368 [SER2]
   Evidence: PMID 1326413

74. cystathionine beta-synthase (r_0309), EC 4.2.1.22
   L-homocysteine + L-serine => H2O + L-cystathionine  (cytoplasm)
   Genes: COBRAProtein353 [CYS4]
   Evidence: PMID 10766767

75. cystathionine g-lyase (r_0310), EC 4.4.1.1
   H2O + L-cystathionine => 2-oxobutanoate + ammonium + L-cysteine  (cytoplasm)
   Genes: COBRAProtein8 [CYS3]
   Evidence: PMID 1577698

76. cystathionine gamma-synthase (r_0311), EC 2.5.1.48
   L-cysteine + O-acetyl-L-homoserine => acetate + H+ + L-cystathionine  (cytoplasm)
   Genes: COBRAProtein508 [STR2]
   Evidence: PMID 10821189

77. O-succinylhomoserine lyase (L-cysteine) (r_0815), EC 4.4.1.1
   L-cysteine + O-succinyl-L-homoserine <=> H+ + L-cystathionine + succinate  (cytoplasm)
   Genes: COBRAProtein932 [YLL058W] or COBRAProtein933 [YML082W] or COBRAProtein8 [CYS3]
   Evidence: PMID 8511969

78. L-serine deaminase (r_0689), EC 4.3.1.17, 4.3.1.19
   L-serine => ammonium + pyruvate  (cytoplasm)
   Genes: COBRAProtein107 [CHA1]
   Evidence: PMID 2194168

79. pyruvate decarboxylase (r_0959), EC 4.1.1.-, 4.1.1.1, 4.1.1.43, 4.1.1.74
   H+ + pyruvate => acetaldehyde + CO2  (cytoplasm)
   Genes: COBRAProtein344 [PDC6] or COBRAProtein590 [PDC1] or COBRAProtein601 [PDC5]

80. acetaldehyde condensation (r_0095), EC 4.1.1.-, 4.1.1.1, 4.1.1.43, 4.1.1.74
   2 acetaldehyde => (R)-acetoin  (cytoplasm)
   Genes: COBRAProtein344 [PDC6] or COBRAProtein590 [PDC1] or COBRAProtein601 [PDC5]
   Evidence: PMID 12902239

81. pyruvate decarboxylase (acetoin-forming) (r_0960), EC 4.1.1.-, 4.1.1.1, 4.1.1.43, 4.1.1.74
   acetaldehyde + H+ + pyruvate => (R)-acetoin + CO2  (cytoplasm)
   Genes: COBRAProtein344 [PDC6] or COBRAProtein590 [PDC1] or COBRAProtein601 [PDC5]
   Evidence: PMID 12902239

82. alcohol dehydrogenase, (acetaldehyde to ethanol) (r_2115), EC 1.1.1.1
   acetaldehyde + H+ + NADH => ethanol + NAD  (cytoplasm)
   Genes: COBRAProtein66 [ADH5] or COBRAProtein776 [ADH1]
   Evidence: PMID 12499363

83. alcohol dehydrogenase (ethanol to acetaldehyde) (r_0163), EC 1.1.1.1
   ethanol + NAD => acetaldehyde + H+ + NADH  (cytoplasm)
   Genes: COBRAProtein712 [ADH2]
   Evidence: PMID 12702265

84. tyrosine transaminase (r_2119), EC 2.6.1.57, 2.6.1.7
   3-(4-hydroxyphenyl)pyruvate + L-alanine <=> L-tyrosine + pyruvate  (cytoplasm)
   Genes: COBRAProtein420 [ARO9]
   Evidence: PMID 9491082, 9491083

85. phosphoribosylaminoimidazolecarboxamide formyltransferase (r_0912), EC 2.1.2.3, 3.5.4.10
   10-formyl-THF + AICAR <=> phosphoribosyl-formamido-carboxamide + THF  (cytoplasm)
   Genes: COBRAProtein587 [ADE16] or COBRAProtein684 [ADE17]

86. inosine monophosphate cyclohydrolase (r_0570), EC 2.1.2.3, 3.5.4.10
   phosphoribosyl-formamido-carboxamide <=> H2O + IMP  (cytoplasm)
   Genes: COBRAProtein587 [ADE16] or COBRAProtein684 [ADE17]

87. malate dehydrogenase, cytoplasmic (r_0714), EC 1.1.1.37
   (S)-malate + NAD <=> H+ + NADH + oxaloacetate  (cytoplasm)
   Genes: COBRAProtein780 [MDH2]
   Evidence: PMID 11914276

88. phosphoenolpyruvate carboxykinase (r_0884), EC 4.1.1.49
   ATP + oxaloacetate => ADP + CO2 + phosphoenolpyruvate  (cytoplasm)
   Genes: COBRAProtein570 [PCK1]

89. 3-phosphoshikimate 1-carboxyvinyltransferase (r_0065), EC 1.1.1.25, 2.5.1.19, 2.7.1.71, 4.2.1.10, 4.2.3.4
   3-phosphoshikimic acid + phosphoenolpyruvate => 5-O-(1-carboxyvinyl)-3-phosphoshikimic acid + phosphate  (cytoplasm)
   Genes: COBRAProtein173 [ARO1]
   Evidence: PMID 6355828

90. chorismate synthase (r_0279), EC 4.2.3.5
   5-O-(1-carboxyvinyl)-3-phosphoshikimic acid => chorismate + phosphate  (cytoplasm)
   Genes: COBRAProtein320 [ARO2]
   Evidence: PMID 8971708

91. anthranilate synthase (r_0203), EC 4.1.3.27
   chorismate + L-glutamine => anthranilate + H+ + L-glutamate + pyruvate  (cytoplasm)
   Genes: COBRAProtein277 [TRP2] and COBRAProtein553 [TRP3]
   Evidence: PMID 8001582

92. chorismate mutase (r_0278), EC 5.4.99.5
   chorismate => prephenate  (cytoplasm)
   Genes: COBRAProtein891 [ARO7]
   Evidence: PMID 3027508

93. prephenate dehydratase (r_0938), EC 4.2.1.51
   H+ + prephenate => CO2 + H2O + keto-phenylpyruvate  (cytoplasm)
   Genes: COBRAProtein745 [PHA2]
   Evidence: PMID 7502583

94. enolase (r_0366), EC 4.2.1.11
   2-phospho-D-glyceric acid <=> H2O + phosphoenolpyruvate  (cytoplasm)
   Genes: COBRAProtein943 [ERR2] or COBRAProtein375 [ENO1] or COBRAProtein424 [ENO2] or COBRAProtein941 [ERR3] or COBRAProtein942 [ERR1]
   Evidence: PMID 7520111

95. pyruvate kinase (r_0962), EC 2.7.1.40
   ADP + H+ + phosphoenolpyruvate => ATP + pyruvate  (cytoplasm)
   Genes: COBRAProtein11 [CDC19] or COBRAProtein834 [PYK2]
   Evidence: PMID 6185493

96. L-aminoadipate-semialdehyde dehydrogenase (NADPH) (r_0678), EC 1.2.1.31, 1.2.1.95, 2.7.8.7
   ATP + H+ + L-2-aminoadipate + NADPH => AMP + diphosphate + L-allysine + NADP(+)  (cytoplasm)
   Genes: COBRAProtein60 [LYS2] and COBRAProtein321 [LYS5]
   Evidence: PMID 3928261

97. shikimate kinase (r_0997), EC 1.1.1.25, 2.5.1.19, 2.7.1.71, 4.2.1.10, 4.2.3.4
   ATP + shikimate => 3-phosphoshikimic acid + ADP + H+  (cytoplasm)
   Genes: COBRAProtein173 [ARO1]
   Evidence: PMID 6355828

98. transaldolase (r_1048), EC 2.2.1.2
   glyceraldehyde 3-phosphate + sedoheptulose 7-phosphate <=> D-erythrose 4-phosphate + D-fructose 6-phosphate  (cytoplasm)
   Genes: COBRAProtein972 [NQM1] or COBRAProtein635 [TAL1]
   Evidence: PMID 8300619

99. transketolase 2 (r_1050), EC 2.2.1.1
   D-erythrose 4-phosphate + D-xylulose 5-phosphate <=> D-fructose 6-phosphate + glyceraldehyde 3-phosphate  (cytoplasm)
   Genes: COBRAProtein61 [TKL2] or COBRAProtein894 [TKL1]

100. glucose-6-phosphate isomerase (r_0467), EC 5.3.1.9
   D-glucose 6-phosphate <=> D-fructose 6-phosphate  (cytoplasm)
   Genes: COBRAProtein76 [PGI1]
   Evidence: PMID 8435847

101. glutamine-fructose-6-phosphate transaminase (r_0477), EC 2.6.1.16
   D-fructose 6-phosphate + L-glutamine => alpha-D-glucosamine 6-phosphate + L-glutamate  (cytoplasm)
   Genes: COBRAProtein936 [YMR084W] or COBRAProtein535 [GFA1]
   Evidence: PMID 2656689

102. phosphoglucosamine mutase (r_0890), EC 5.4.2.3
   alpha-D-glucosamine 1-phosphate <=> alpha-D-glucosamine 6-phosphate  (cytoplasm)
   Genes: COBRAProtein249 [PCM1]
   Evidence: PMID 8174553

103. mannose-6-phosphate isomerase (r_0723), EC 5.3.1.8
   D-mannose 6-phosphate <=> D-fructose 6-phosphate  (cytoplasm)
   Genes: COBRAProtein253 [PMI40]

104. phosphofructokinase (r_0886), EC 2.7.1.11
   ATP + D-fructose 6-phosphate => ADP + D-fructose 1,6-bisphosphate + H+  (cytoplasm)
   Genes: COBRAProtein691 [PFK2] or (COBRAProtein370 [PFK1] and COBRAProtein691 [PFK2])
   Evidence: PMID 3007939

105. fructose-bisphosphatase (r_0449), EC 3.1.3.11
   D-fructose 1,6-bisphosphate + H2O => D-fructose 6-phosphate + phosphate  (cytoplasm)
   Genes: COBRAProtein639 [FBP1]

106. glyceraldehyde-3-phosphate dehydrogenase (r_0486), EC 1.2.1.12
   glyceraldehyde 3-phosphate + NAD + phosphate <=> 1,3-bisphospho-D-glycerate + H+ + NADH  (cytoplasm)
   Genes: COBRAProtein363 [TDH3] or COBRAProtein463 [TDH1] or COBRAProtein490 [TDH2]
   Evidence: PMID 3905788

107. diphosphoglyceromutase (r_0356), EC 5.4.2.11
   1,3-bisphospho-D-glycerate <=> 2,3-bisphospho-D-glyceric acid + H+  (cytoplasm)
   Genes: COBRAProtein544 [GPM1]
   Evidence: PMID 6313356

108. phosphoglycerate kinase (r_0892), EC 2.7.2.3
   1,3-bisphospho-D-glycerate + ADP <=> 3-phosphonato-D-glycerate(3-) + ATP  (cytoplasm)
   Genes: COBRAProtein111 [PGK1]
   Evidence: PMID 6347186

109. phosphoglycerate dehydrogenase (r_0891), EC 1.1.1.399, 1.1.1.95
   3-phosphonato-D-glycerate(3-) + NAD => 3-phospho-hydroxypyruvate + H+ + NADH  (cytoplasm)
   Genes: COBRAProtein275 [SER3] or COBRAProtein437 [SER33]
   Evidence: PMID 12525494

110. phosphoglycerate mutase (r_0893), EC 5.4.2.11
   3-phosphonato-D-glycerate(3-) <=> 2-phospho-D-glyceric acid  (cytoplasm)
   Genes: COBRAProtein971 [YOR283W] or COBRAProtein544 [GPM1]
   Evidence: PMID 3033435

111. transketolase 1 (r_1049), EC 2.2.1.1
   D-xylulose 5-phosphate + ribose-5-phosphate <=> glyceraldehyde 3-phosphate + sedoheptulose 7-phosphate  (cytoplasm)
   Genes: COBRAProtein61 [TKL2] or COBRAProtein894 [TKL1]
   Evidence: PMID 8268320

112. triose-phosphate isomerase (r_1054), EC 5.3.1.1
   dihydroxyacetone phosphate <=> glyceraldehyde 3-phosphate  (cytoplasm)
   Genes: COBRAProtein167 [TPI1]
   Evidence: PMID 6759603

113. phosphofructokinase (s7p) (r_0887), EC 2.7.1.11
   ATP + sedoheptulose 7-phosphate => ADP + H+ + sedoheptulose 1,7-bisphosphate  (cytoplasm)
   Genes: COBRAProtein691 [PFK2] or (COBRAProtein370 [PFK1] and COBRAProtein691 [PFK2])

114. sedoheptulose bisphosphatase (r_2126), EC 3.1.3.37
   sedoheptulose 1,7-bisphosphate => phosphate + sedoheptulose 7-phosphate  (cytoplasm)
   Genes: COBRAProtein560 [SHB17]
   Evidence: PMID 21663798, 22672422

115. phosphoribosylpyrophosphate amidotransferase (r_0915), EC 2.4.2.14
   H2O + L-glutamine + PRPP => 5-phosphoribosylamine + diphosphate + L-glutamate  (cytoplasm)
   Genes: COBRAProtein711 [ADE4]

116. ribulose 5-phosphate 3-epimerase (r_0984), EC 5.1.3.1
   D-ribulose 5-phosphate <=> D-xylulose 5-phosphate  (cytoplasm)
   Genes: COBRAProtein472 [RPE1]
   Evidence: PMID 9032985

117. S-adenosyl-methionine delta-24-sterol-c-methyltransferase (r_0986), EC 2.1.1.41
   S-adenosyl-L-methionine + zymosterol => fecosterol + H+ + S-adenosyl-L-homocysteine  (cytoplasm)
   Genes: COBRAProtein650 [ERG6]

118. C-8 sterol isomerase (r_0243), EC 5.-.-.-
   fecosterol => episterol  (cytoplasm)
   Genes: COBRAProtein690 [ERG2]

119. C-5 sterol desaturase (r_0242), EC 1.14.19.20
   episterol + H+ + NADPH + oxygen => ergosta-5,7,24(28)-trien-3beta-ol + 2 H2O + NADP(+)  (cytoplasm)
   Genes: COBRAProtein591 [ERG3]

120. C-22 sterol desaturase (NADP) (r_0233), EC 1.14.19.41
   ergosta-5,7,24(28)-trien-3beta-ol + H+ + NADPH + oxygen => ergosta-5,7,22,24(28)-tetraen-3beta-ol + 2 H2O + NADP(+)  (cytoplasm)
   Genes: COBRAProtein672 [ERG5]

121. isopentenyl-diphosphate D-isomerase (r_0667), EC 5.3.3.2
   isopentenyl diphosphate <=> prenyl diphosphate(3-)  (cytoplasm)
   Genes: COBRAProtein859 [IDI1]

122. mevalonate kinase (ctp) (r_0736), EC 2.7.1.36
   (R)-mevalonate + CTP => (R)-5-phosphomevalonic acid + CDP + H+  (cytoplasm)
   Genes: COBRAProtein693 [ERG12]

123. nucleoside diphosphate kinase (r_0795), EC 2.7.4.6
   ATP + CDP => ADP + CTP  (cytoplasm)
   Genes: COBRAProtein530 [YNK1]

124. mevalonate kinase (gtp) (r_0737), EC 2.7.1.36
   (R)-mevalonate + GTP => (R)-5-phosphomevalonic acid + GDP + H+  (cytoplasm)
   Genes: COBRAProtein693 [ERG12]

125. mevalonate kinase (UTP) (r_0738), EC 2.7.1.36
   (R)-mevalonate + UTP => (R)-5-phosphomevalonic acid + H+ + UDP  (cytoplasm)
   Genes: COBRAProtein693 [ERG12]

126. homoserine O-trans-acetylase (r_0549), EC 2.3.1.31
   acetyl-CoA + L-homoserine => CoA + O-acetyl-L-homoserine  (cytoplasm)
   Genes: COBRAProtein742 [MET2]
   Evidence: PMID 16232856

127. O-acetylhomoserine (thiol)-lyase (r_0812), EC 2.5.1.47, 2.5.1.49
   methanethiol + O-acetyl-L-homoserine => acetate + H+ + L-methionine  (cytoplasm)
   Genes: COBRAProtein627 [MET17]
   Evidence: PMID 15042590

128. O-acetylhomoserine (thiol)-lyase (r_0813), EC 2.5.1.47, 2.5.1.49
   hydrogen sulfide + O-acetyl-L-homoserine => acetate + H+ + L-homocysteine  (cytoplasm)
   Genes: COBRAProtein627 [MET17]
   Evidence: PMID 15042590

129. 2-oxo-4-methyl-3-carboxypentanoate decarboxylation (r_0030), EC 2.6.1.42
   (2S)-2-isopropyl-3-oxosuccinate + H+ => 4-methyl-2-oxopentanoate + CO2  (mitochondrion)
   Genes: COBRAProtein427 [BAT1]

130. leucine transaminase (r_0700), EC 2.6.1.42
   2-oxoglutarate + L-leucine <=> 4-methyl-2-oxopentanoate + L-glutamate  (mitochondrion)
   Genes: COBRAProtein427 [BAT1]
   Evidence: PMID 8798704

131. acteylornithine transaminase (r_0118), EC 2.6.1.11
   2-acetamido-5-oxopentanoate + L-glutamate => 2-oxoglutarate + N(2)-acetyl-L-ornithine  (mitochondrion)
   Genes: COBRAProtein782 [ARG8]

132. isoleucine transaminase (r_0664), EC 2.6.1.42
   2-oxoglutarate + L-isoleucine <=> (S)-3-methyl-2-oxopentanoate + L-glutamate  (mitochondrion)
   Genes: COBRAProtein427 [BAT1]
   Evidence: PMID 8798704

133. aspartate transaminase (r_0217), EC 2.6.1.1
   L-glutamate + oxaloacetate => 2-oxoglutarate + L-aspartate  (mitochondrion)
   Genes: COBRAProtein536 [AAT1]
   Evidence: PMID 1482685

134. L-erythro-4-hydroxyglutamate:2-oxoglutarate aminotransferase (r_0682), EC 2.6.1.1
   2-oxoglutarate + erythro-4-hydroxy-L-glutamic acid => 4-hydroxy-2-oxoglutarate + L-glutamate  (mitochondrion)
   Genes: COBRAProtein536 [AAT1]

135. N-acteylglutamate synthase (r_0761), EC 2.3.1.1, 2.3.1.35
   acetyl-CoA + L-glutamate <=> CoA + H+ + N-acetyl-L-glutamate  (mitochondrion)
   Genes: COBRAProtein466 [ARG2] or COBRAProtein677 [ARG7]

136. acetylglutamate kinase (r_0115), EC 1.2.1.38, 2.7.2.8
   ATP + N-acetyl-L-glutamate => ADP + N-acetyl-L-gamma-glutamyl phosphate  (mitochondrion)
   Genes: COBRAProtein272 [ARG5,6]

137. N-acetyl-g-glutamyl-phosphate reductase (r_0759), EC 1.2.1.38, 2.7.2.8
   H+ + N-acetyl-L-gamma-glutamyl phosphate + NADPH => 2-acetamido-5-oxopentanoate + NADP(+) + phosphate  (mitochondrion)
   Genes: COBRAProtein272 [ARG5,6]

138. aldehyde dehydrogenase (acetylaldehyde, NADP) (r_0175), EC 1.2.1.5
   acetaldehyde + H2O + NADP(+) => acetate + 2 H+ + NADPH  (mitochondrion)
   Genes: COBRAProtein274 [ALD5] or COBRAProtein837 [ALD4]
   Evidence: PMID 15256563